Pentose phosphate pathway in Yersinia pestis (strain Pestoides F)
Subsystem of Path2Models BMID000000141510, a genome-scale metabolic model of Yersinia pestis (strain Pestoides F). It holds 27 reactions and 32 genes.
The model assigns no subsystems; reactions are grouped by the KEGG pathway of their KEGG reaction, so a group may be only a fragment of its pathway. Arrows are two-way because the pipeline did not curate directions.

1. D-fructose-1,6-bisphosphate D-glyceraldehyde-3-phosphate-lyase (glycerone-phosphate-forming) (MNXR2184_i), EC 4.1.2.13
   D-fructofuranose 1,6-bisphosphate(4-) <-> D-glyceraldehyde 3-phosphate + glycerone phosphate  (intracellular)
   Genes: YPDSF_0593 or YPDSF_3324

2. 2-dehydro-3-deoxy-D-gluconate-6-phosphate D-glyceraldehyde-3-phosphate-lyase (MNXR1488_i), EC 4.1.2.-, 4.1.2.14
   pyruvate + D-glyceraldehyde 3-phosphate <-> 2-dehydro-3-deoxy-6-phosphonato-D-gluconate(3-)  (intracellular)
   Genes: YPDSF_1055

3. ATP:2-dehydro-3-deoxy-D-gluconate 6-phosphotransferase (MNXR1485_i), EC 2.7.1.45
   H(+) + 2-dehydro-3-deoxy-6-phosphonato-D-gluconate(3-) + ADP <-> ATP + 2-dehydro-3-deoxy-D-gluconate  (intracellular)
   Genes: YPDSF_3356

4. 6-Phospho-D-gluconate hydro-lyase(2-dehydro-3-deoxy-6-phospho-D-gluconate-forming) (MNXR1874_i), EC 4.2.1.12
   H2O + 2-dehydro-3-deoxy-6-phosphonato-D-gluconate(3-) <-> 6-phosphonatooxy-D-gluconate  (intracellular)
   Genes: YPDSF_1943

5. 6-phospho-D-gluconate:NADP+ 2-oxidoreductase (decarboxylating) (MNXR2793_i), EC 1.1.1.-, 1.1.1.44
   CO(2) + D-ribulose 5-phosphate(2-) + NADPH <-> 6-phosphonatooxy-D-gluconate + NADP(+)  (intracellular)
   Genes: YPDSF_1435

6. 6-Phospho-D-glucono-1,5-lactone lactonohydrolase (MNXR4190_i), EC 3.1.1.31
   H2O + 6-O-phosphono-D-glucono-1,5-lactone <-> H(+) + 6-phosphonatooxy-D-gluconate  (intracellular)
   Genes: YPDSF_2548

7. ATP:D-Gluconate 6-phosphotransferase (MNXR2794_i), EC 2.7.1.12
   H(+) + 6-phosphonatooxy-D-gluconate + ADP <-> ATP + D-gluconate  (intracellular)
   Genes: YPDSF_1950 or YPDSF_3318

8. D-gluconate:NADP+ 2-oxidoreductase (MNXR6884_i), EC 1.1.1.215
   H(+) + 2-dehydro-D-gluconate + NADPH <-> D-gluconate + NADP(+)  (intracellular)
   Genes: YPDSF_0017

9. D-Gluconate:(acceptor) 2-oxidoreductase (MNXR59281_i), EC 1.1.99.3
   H(+) + D-gluconate + FAD <-> H(+) + FADH2 + 2-dehydro-D-gluconate  (intracellular)
   Genes: YPDSF_0017

10. D-glucose-6-phosphate:NADP+ 1-oxidoreductase (MNXR2456_i), EC 1.1.1.49
   H(+) + 6-O-phosphono-D-glucono-1,5-lactone + NADPH <-> NADP(+) + beta-D-glucose 6-phosphate(2-)  (intracellular)
   Genes: YPDSF_1056

11. alpha-D-Glucose 6-phosphate ketol-isomerase (MNXR6501_i), EC 5.1.3.15, 5.3.1.9
   alpha-D-glucose 6-phosphate(2-) <-> beta-D-glucose 6-phosphate(2-)  (intracellular)
   Genes: YPDSF_0182 or YPDSF_0978

12. 2-deoxy-D-ribose-5-phosphate acetaldehyde-lyase (D-glyceraldehyde-3-phosphate-forming) (MNXR1794_i), EC 4.1.2.4
   D-glyceraldehyde 3-phosphate + acetaldehyde <-> 2-deoxy-D-ribofuranose 5-phosphate(2-)  (intracellular)
   Genes: YPDSF_0229 or YPDSF_2373 or YPDSF_3197

13. R02750 (MNXR34453_i), EC 2.7.1.15
   H(+) + 2-deoxy-D-ribofuranose 5-phosphate(2-) + ADP <-> ATP + Deoxyribose  (intracellular)
   Genes: YPDSF_0228

14. 2-deoxy-D-ribose 1-phosphate 1,5-phosphomutase (MNXR4396_i), EC 5.4.2.7
   2-deoxy-alpha-D-ribose 1-phosphate(2-) <-> 2-deoxy-D-ribofuranose 5-phosphate(2-)  (intracellular)
   Genes: YPDSF_3195

15. Sedoheptulose-7-phosphate:D-glyceraldehyde-3-phosphate glycolaldehyde transferase (MNXR56324_i), EC 2.2.1.1
   sedoheptulose 7-phosphate(2-) + D-glyceraldehyde 3-phosphate <-> D-xylulose 5-phosphate(2-) + D-ribose 5-phosphate  (intracellular)
   Genes: YPDSF_0589 or YPDSF_3046 or YPDSF_3047

16. ATP:D-ribose-5-phosphate diphosphotransferase (MNXR55861_i), EC 2.7.6.1
   H(+) + AMP + 5-phosphoribosyl diphosphate <-> ATP + D-ribose 5-phosphate  (intracellular)
   Genes: YPDSF_1106

17. D-Ribose 1,5-phosphomutase (MNXR55844_i), EC 5.4.2.2, 5.4.2.7
   alpha-D-ribose 1-phosphate(2-) <-> D-ribose 5-phosphate  (intracellular)
   Genes: YPDSF_3195 or YPDSF_1589

18. ATP:D-ribose 5-phosphotransferase (MNXR57089_i), EC 2.7.1.15
   H(+) + ADP + D-ribose 5-phosphate <-> ATP + beta-D-ribose  (intracellular)
   Genes: YPDSF_0228

19. D-ribose-5-phosphate aldose-ketose-isomerase (MNXR55894_i), EC 5.3.1.20, 5.3.1.6
   D-ribulose 5-phosphate(2-) <-> D-ribose 5-phosphate  (intracellular)
   Genes: YPDSF_0598 or YPDSF_2404 or YPDSF_3008

20. D-Ribulose-5-phosphate 3-epimerase (MNXR4653_i), EC 5.1.3.1
   D-xylulose 5-phosphate(2-) <-> D-ribulose 5-phosphate(2-)  (intracellular)
   Genes: YPDSF_0082

21. D-Fructose 6-phosphate:D-glyceraldehyde-3-phosphate glycolaldehyde transferase (MNXR35646_i), EC 2.2.1.1
   D-xylulose 5-phosphate(2-) + D-erythrose 4-phosphate(2-) <-> D-glyceraldehyde 3-phosphate + beta-D-fructofuranose 6-phosphate(2-)  (intracellular)
   Genes: YPDSF_0589 or YPDSF_3046 or YPDSF_3047

22. sedoheptulose-7-phosphate:D-glyceraldehyde-3-phosphate glyceronetransferase (MNXR35645_i), EC 2.2.1.2
   D-erythrose 4-phosphate(2-) + beta-D-fructofuranose 6-phosphate(2-) <-> sedoheptulose 7-phosphate(2-) + D-glyceraldehyde 3-phosphate  (intracellular)
   Genes: YPDSF_3169

23. ATP:D-fructose-6-phosphate 1-phosphotransferase (MNXR39694_i), EC 2.7.1.11
   H(+) + D-fructofuranose 1,6-bisphosphate(4-) + ADP <-> ATP + beta-D-fructofuranose 6-phosphate(2-)  (intracellular)
   Genes: YPDSF_3826 or YPDSF_3569 or YPDSF_3814

24. D-Fructose-1,6-bisphosphate 1-phosphohydrolase (MNXR39683_i), EC 3.1.3.11
   H2O + D-fructofuranose 1,6-bisphosphate(4-) <-> beta-D-fructofuranose 6-phosphate(2-) + phosphate  (intracellular)
   Genes: YPDSF_3569 or YPDSF_3814 or YPDSF_3826

25. alpha-D-Glucose 6-phosphate ketol-isomerase (MNXR35757_i), EC 5.3.1.9
   beta-D-fructofuranose 6-phosphate(2-) <-> alpha-D-glucose 6-phosphate(2-)  (intracellular)
   Genes: YPDSF_0182

26. ADP:D-fructose-6-phosphate 1-phosphotransferase (MNXR39702_i), EC 2.7.1.146
   H(+) + AMP + D-fructofuranose 1,6-bisphosphate(4-) <-> ADP + beta-D-fructofuranose 6-phosphate(2-)  (intracellular)
   Genes: YPDSF_3569 or YPDSF_3814 or YPDSF_3826

27. ATP:ribose-1,5-bisphosphate phosphotransferase (MNXR55872_i), EC 2.7.4.23
   5-phosphoribosyl diphosphate + ADP <-> ATP + alpha-D-ribose 1,5-bisphosphate  (intracellular)
   Genes: YPDSF_3274